# Teichoic acid biosynthesis - Brucella suis VBI22
KEGG pathway bsv00552
Organism: Brucella suis VBI22 (Prokaryotes > Bacteria > Alphaproteobacteria > Brucella)
Projected from a reference pathway through KEGG orthologs, so not all of it need apply to this organism.
Class: Metabolism > Glycan biosynthesis and metabolism

Teichoic acids (TAs) are a class of cell surface glycopolymers found in the cell wall of Gram-positive bacteria. They are anionic polymers consisting of glycerol phosphate (GroP) or ribitol phosphate (RboP) repeat units linked by phosphodiester bonds. There are two types of teichoic acids: wall teichoic acid (WTA), which is attached to peptidoglycan by a disaccharide linkage unit, and lipoteichoic acid (LTA), which is attached to the plasma membrane by the Glc-DAG anchor. The repat units of both WTA and LTA may further be modified by glycosyl residues and/or D-alanine esters, generating structural variations.

Reactions:
- di-trans,poly-cis-Undecaprenyl diphosphate => di-trans,poly-cis-Undecaprenyl phosphate. di-trans,poly-cis-Undecaprenyl diphosphate + H2O <=> di-trans,poly-cis-Undecaprenyl phosphate + Orthophosphate (R05627, EC 3.6.1.27). Catalysed by undecaprenyl-diphosphatase: uppP (BSVBI22_B1033).
- UDP-N-acetyl-D-glucosamine + di-trans,poly-cis-Undecaprenyl phosphate => N-Acetyl-alpha-D-glucosaminyl-diphospho-ditrans,octacis-undecaprenol. UDP-N-acetyl-D-glucosamine + di-trans,poly-cis-Undecaprenyl phosphate <=> N-Acetyl-alpha-D-glucosaminyl-diphospho-ditrans,octacis-undecaprenol + UMP (R12859, EC 2.7.8.33). Catalysed by UDP-GlcNAc:undecaprenyl-phosphate/decaprenyl-phosphate GlcNAc-1-phosphate transferase: BSVBI22_B0424.
